A KEGG organism pathway
Organism: Pandoraea vervacti (Prokaryotes > Bacteria > Betaproteobacteria > Pandoraea) (part 3 of 3)
Genes are placed on KEGG's reference pathway by orthology. The organism may not use every step.

Further reactions
O-Phospho-L-homoserine <=> L-Threonine. O-Phospho-L-homoserine + H2O <=> L-Threonine + Orthophosphate (R01466, EC 4.2.3.1). Catalysed by threonine synthase: UC34_02685, UC34_10830.
L-Threonine <=> Glycine. L-Threonine <=> Glycine + Acetaldehyde (R00751, EC 4.1.2.48). Catalysed by threonine aldolase: UC34_16085.
L-Homoserine <=> L-Aspartate 4-semialdehyde. L-Homoserine + NAD+ <=> L-Aspartate 4-semialdehyde + NADH + H+ (R01773, EC 1.1.1.3). Catalysed by homoserine dehydrogenase: UC34_10825.
L-Homoserine <=> L-Aspartate 4-semialdehyde. L-Homoserine + NADP+ <=> L-Aspartate 4-semialdehyde + NADPH + H+ (R01775, EC 1.1.1.3). Catalysed by homoserine dehydrogenase: UC34_10825.
L-Homoserine <=> O-Succinyl-L-homoserine. Succinyl-CoA + L-Homoserine <=> CoA + O-Succinyl-L-homoserine (R01777, EC 2.3.1.46). Catalysed by homoserine O-acetyltransferase/O-succinyltransferase: UC34_01455.
Testosterone <=> Androstenedione. Testosterone + NAD+ <=> Androstenedione + NADH + H+ (R01836, EC 1.1.1.51). Catalysed by 3(or 17)beta-hydroxysteroid dehydrogenase: UC34_06900.
Androstenedione <=> Androsta-1,4-diene-3,17-dione. Androstenedione + Acceptor <=> Androsta-1,4-diene-3,17-dione + Reduced acceptor (R09884, EC 1.3.99.4). Catalysed by 3-oxosteroid 1-dehydrogenase: UC34_06890.
Androsta-1,4-diene-3,17-dione <=> 9alpha-Hydroxyandrosta-1,4-diene-3,17-dione. Androsta-1,4-diene-3,17-dione + 2 Reduced ferredoxin + 2 H+ + Oxygen <=> 9alpha-Hydroxyandrosta-1,4-diene-3,17-dione + 2 Oxidized ferredoxin + H2O (R09860, EC 1.14.15.30). Catalysed by 3-ketosteroid 9alpha-monooxygenase subunit A: UC34_06920; 3-ketosteroid 9alpha-monooxygenase subunit B: UC34_06905.
3-Hydroxy-9,10-secoandrosta-1,3,5(10)-triene-9,17-dione <=> 3,4-Dihydroxy-9,10-secoandrosta-1,3,5(10)-triene-9,17-dione. 3-Hydroxy-9,10-secoandrosta-1,3,5(10)-triene-9,17-dione + Reduced FMN + Oxygen <=> 3,4-Dihydroxy-9,10-secoandrosta-1,3,5(10)-triene-9,17-dione + FMN + H2O (R09819, EC 1.14.14.12). Catalysed by 3-hydroxy-9,10-secoandrosta-1,3,5(10)-triene-9,17-dione monooxygenase: UC34_06885.
3,4-Dihydroxy-9,10-secoandrosta-1,3,5(10)-triene-9,17-dione <=> 3-Hydroxy-5,9,17-trioxo-4,5:9,10-disecoandrosta-1(10),2-dien-4-oate. 3,4-Dihydroxy-9,10-secoandrosta-1,3,5(10)-triene-9,17-dione + Oxygen <=> 3-Hydroxy-5,9,17-trioxo-4,5:9,10-disecoandrosta-1(10),2-dien-4-oate (R04597, EC 1.13.11.25). Catalysed by 3,4-dihydroxy-9,10-secoandrosta-1,3,5(10)-triene-9,17-dione 4,5-dioxygenase: UC34_06925.
Links 3-Hydroxy-5,9,17-trioxo-4,5:9,10-disecoandrosta-1(10),2-dien-4-oate and 3-[(3aS,4S,7aS)-7a-Methyl-1,5-dioxo-octahydro-1H-inden-4-yl]propanoate. 3-Hydroxy-5,9,17-trioxo-4,5:9,10-disecoandrosta-1(10),2-dien-4-oate + H2O <=> 3-[(3aS,4S,7aS)-7a-Methyl-1,5-dioxo-octahydro-1H-inden-4-yl]propanoate + (2Z,4Z)-2-Hydroxyhexa-2,4-dienoate (R09883, EC 3.7.1.17). Catalysed by 4,5:9,10-diseco-3-hydroxy-5,9,17-trioxoandrosta-1(10),2-diene-4-oate hydrolase: UC34_07060.
3-[(3aS,4S,7aS)-7a-Methyl-1,5-dioxo-octahydro-1H-inden-4-yl]propanoate <=> 3-[(3aS,4S,7aS)-7a-Methyl-1,5-dioxo-octahydro-1H-inden-4-yl]propanoyl-CoA. ATP + 3-[(3aS,4S,7aS)-7a-Methyl-1,5-dioxo-octahydro-1H-inden-4-yl]propanoate + CoA <=> AMP + Diphosphate + 3-[(3aS,4S,7aS)-7a-Methyl-1,5-dioxo-octahydro-1H-inden-4-yl]propanoyl-CoA (R10769, EC 6.2.1.41). Catalysed by HIP---CoA ligase: UC34_06910.
3-[(3aS,4S,7aS)-7a-Methyl-1,5-dioxo-octahydro-1H-inden-4-yl]propanoyl-CoA <=> 3-[(3aS,4S,5R,7aS)-5-Hydroxy-7a-methyl-1-oxooctahydro-1H-inden-4-yl]propanoyl-CoA (R13475, EC 1.1.-.-). Catalysed by hydroxylacyl dehydrogenase: UC34_06995.
Testosterone <=> Androstenedione. Testosterone + NADP+ <=> Androstenedione + NADPH + H+ (R01838, EC 1.1.1.51). Catalysed by 3(or 17)beta-hydroxysteroid dehydrogenase: UC34_06900.
(S)-Lactate <=> Pyruvate. (S)-Lactate + NAD+ <=> Pyruvate + NADH + H+ (R00703, EC 1.1.1.27). Catalysed by L-lactate dehydrogenase: UC34_11575.
2,4-Diketo-3-deoxy-L-fuconate <=> (S)-Lactate. 2,4-Diketo-3-deoxy-L-fuconate + H2O <=> (S)-Lactate + Pyruvate (R10691, EC 3.7.1.26). Catalysed by 2,4-didehydro-3-deoxy-L-rhamnonate hydrolase: UC34_10385.
N-Succinyl-LL-2,6-diaminoheptanedioate <=> LL-2,6-Diaminoheptanedioate. N-Succinyl-LL-2,6-diaminoheptanedioate + H2O <=> Succinate + LL-2,6-Diaminoheptanedioate (R02734, EC 3.5.1.18). Catalysed by succinyl-diaminopimelate desuccinylase: UC34_10985.
LL-2,6-Diaminoheptanedioate <=> meso-2,6-Diaminoheptanedioate (R02735, EC 5.1.1.7). Catalysed by diaminopimelate epimerase: UC34_01250.
meso-2,6-Diaminoheptanedioate <=> L-Lysine. meso-2,6-Diaminoheptanedioate <=> L-Lysine + CO2 (R00451, EC 4.1.1.20). Catalysed by diaminopimelate decarboxylase: UC34_22790.
4-Hydroxy-3-methoxy-benzaldehyde <=> Vanillate. 4-Hydroxy-3-methoxy-benzaldehyde + NAD+ + H2O <=> Vanillate + NADH + H+ (R05699, EC 1.2.1.67). Catalysed by vanillin dehydrogenase: UC34_05420.
Vanillate <=> 3,4-Dihydroxybenzoate. Vanillate + Oxygen + NADH + H+ <=> 3,4-Dihydroxybenzoate + NAD+ + H2O + Formaldehyde (R05274, EC 1.14.13.82). Catalysed by vanillate monooxygenase: UC34_01360; vanillate monooxygenase ferredoxin subunit: UC34_01355.
L-Fuculose 1-phosphate <=> (S)-Lactaldehyde + Glycerone phosphate. L-Fuculose 1-phosphate <=> Glycerone phosphate + (S)-Lactaldehyde (R02262, EC 4.1.2.17). Catalysed by L-fuculose-phosphate aldolase: UC34_03165.
2-Carboxy-2,5-dihydro-5-oxofuran-2-acetate <=> 3-Carboxy-cis,cis-muconate (R03307, EC 5.5.1.2). Catalysed by 3-carboxy-cis,cis-muconate cycloisomerase: UC34_05455.
2-Carboxy-2,5-dihydro-5-oxofuran-2-acetate <=> 2-Oxo-2,3-dihydrofuran-5-acetate. 2-Carboxy-2,5-dihydro-5-oxofuran-2-acetate <=> 2-Oxo-2,3-dihydrofuran-5-acetate + CO2 (R03470, EC 4.1.1.44). Catalysed by 4-carboxymuconolactone decarboxylase: UC34_05180, UC34_05460.
3-Hydroxy-3-(4-methylpent-3-en-1-yl)glutaryl-CoA <=> 7-Methyl-3-oxo-6-octenoyl-CoA. 3-Hydroxy-3-(4-methylpent-3-en-1-yl)glutaryl-CoA <=> 7-Methyl-3-oxo-6-octenoyl-CoA + Acetate (R08090, EC 4.1.3.4). Catalysed by hydroxymethylglutaryl-CoA lyase: UC34_02075, UC34_22020.
7-Methyl-3-oxo-6-octenoyl-CoA <=> 5-Methylhex-4-enoyl-CoA + Acetyl-CoA. 7-Methyl-3-oxo-6-octenoyl-CoA + CoA <=> 5-Methylhex-4-enoyl-CoA + Acetyl-CoA (R08091, EC 2.3.1.16). Catalysed by acetyl-CoA acyltransferase: UC34_06780, UC34_06975, UC34_04410, UC34_12325.
(2E)-5-Methylhexa-2,4-dienoyl-CoA <=> 3-Hydroxy-5-methylhex-4-enoyl-CoA. (2E)-5-Methylhexa-2,4-dienoyl-CoA + H2O <=> 3-Hydroxy-5-methylhex-4-enoyl-CoA (R08093, EC 4.2.1.17). Catalysed by enoyl-CoA hydratase: UC34_21850.
5-Methyl-3-oxo-4-hexenoyl-CoA <=> 3-Methylcrotonyl-CoA. 5-Methyl-3-oxo-4-hexenoyl-CoA + CoA <=> 3-Methylcrotonyl-CoA + Acetyl-CoA (R08095, EC 2.3.1.16). Catalysed by acetyl-CoA acyltransferase: UC34_06780, UC34_06975, UC34_04410, UC34_12325.
(S)-4-Hydroxymandelate <=> 4-Hydroxyphenylglyoxylate. (S)-4-Hydroxymandelate + Acceptor <=> 4-Hydroxyphenylglyoxylate + Reduced acceptor (R04160, EC 1.1.99.31). Catalysed by (S)-mandelate dehydrogenase: UC34_06685.
4-Hydroxyphenylglyoxylate <=> 4-Hydroxybenzaldehyde. 4-Hydroxyphenylglyoxylate <=> 4-Hydroxybenzaldehyde + CO2 (R02672, EC 4.1.1.7). Catalysed by benzoylformate decarboxylase: UC34_01340.
Chloranil <=> Tetrachlorohydroquinone. Tetrachlorohydroquinone + NAD+ <=> Chloranil + NADH + H+ (R11585, EC 1.1.1.404). Catalysed by tetrachlorobenzoquinone reductase: UC34_06025.
2-Aminoethylphosphonate <=> Phosphonoacetaldehyde. 2-Aminoethylphosphonate + Pyruvate <=> Phosphonoacetaldehyde + L-Alanine (R04152, EC 2.6.1.37). Catalysed by 2-aminoethylphosphonate-pyruvate transaminase: UC34_03080, UC34_07410.
O-Phospho-L-serine <=> 3-Phosphonooxypyruvate. O-Phospho-L-serine + 2-Oxoglutarate <=> 3-Phosphonooxypyruvate + L-Glutamate (R04173, EC 2.6.1.52). Catalysed by phosphoserine aminotransferase: UC34_06320.
2,3,4,5-Tetrahydrodipicolinate <=> (2S,4S)-4-Hydroxy-2,3,4,5-tetrahydrodipicolinate. 2,3,4,5-Tetrahydrodipicolinate + NAD+ + H2O <=> (2S,4S)-4-Hydroxy-2,3,4,5-tetrahydrodipicolinate + NADH + H+ (R04198, EC 1.17.1.8). Catalysed by 4-hydroxy-tetrahydrodipicolinate reductase: UC34_21335.
2,3,4,5-Tetrahydrodipicolinate <=> (2S,4S)-4-Hydroxy-2,3,4,5-tetrahydrodipicolinate. 2,3,4,5-Tetrahydrodipicolinate + NADP+ + H2O <=> (2S,4S)-4-Hydroxy-2,3,4,5-tetrahydrodipicolinate + NADPH + H+ (R04199, EC 1.17.1.8). Catalysed by 4-hydroxy-tetrahydrodipicolinate reductase: UC34_21335.
Protoanemonin <=> cis-Acetylacrylate. Protoanemonin + H2O <=> cis-Acetylacrylate (R05510, EC 3.1.1.45). Catalysed by carboxymethylenebutenolidase: UC34_16015.
2,3,4,5-Tetrahydrodipicolinate <=> N-Succinyl-2-L-amino-6-oxoheptanedioate. Succinyl-CoA + 2,3,4,5-Tetrahydrodipicolinate + H2O <=> CoA + N-Succinyl-2-L-amino-6-oxoheptanedioate (R04365, EC 2.3.1.117). Catalysed by 2,3,4,5-tetrahydropyridine-2,6-dicarboxylate N-succinyltransferase: UC34_10995.
N-Succinyl-LL-2,6-diaminoheptanedioate <=> N-Succinyl-2-L-amino-6-oxoheptanedioate. N-Succinyl-LL-2,6-diaminoheptanedioate + 2-Oxoglutarate <=> N-Succinyl-2-L-amino-6-oxoheptanedioate + L-Glutamate (R04475, EC 2.6.1.17). Catalysed by acetylornithine/N-succinyldiaminopimelate aminotransferase: UC34_19175; N-succinyldiaminopimelate aminotransferase: UC34_11000.
(1E,3E)-4-Hydroxybuta-1,3-diene-1,2,4-tricarboxylate <=> (1E)-4-Oxobut-1-ene-1,2,4-tricarboxylate. (1E)-4-Oxobut-1-ene-1,2,4-tricarboxylate <=> (1E,3E)-4-Hydroxybuta-1,3-diene-1,2,4-tricarboxylate (R07839, EC 5.3.2.8). Catalysed by 4-oxalomesaconate tautomerase: UC34_01420.
cis-4-Carboxymethylenebut-2-en-4-olide <=> 2-Maleylacetate. cis-4-Carboxymethylenebut-2-en-4-olide + H2O <=> 2-Maleylacetate (R03893, EC 3.1.1.45). Catalysed by carboxymethylenebutenolidase: UC34_16015.
3-Sulfocatechol <=> 2-Hydroxymuconate. 3-Sulfocatechol + Oxygen + H2O <=> 2-Hydroxymuconate + Sulfite (R07795, EC 1.13.11.2). Catalysed by catechol 2,3-dioxygenase: UC34_07145.
Chloroacetaldehyde <=> Chloroacetic acid. Chloroacetaldehyde + NAD+ + H2O <=> Chloroacetic acid + NADH + H+ (R05286, EC 1.2.1.3). Catalysed by aldehyde dehydrogenase (NAD+): UC34_06650, UC34_11385, UC34_17115.
Chloroacetic acid <=> Glycolate. Chloroacetic acid + H2O <=> Glycolate + Hydrochloric acid (R05287, EC 3.8.1.2, 3.8.1.3). Catalysed by 2-haloacid dehalogenase: UC34_03565; haloacetate dehalogenase: UC34_11210.
trans-3-Chloro-2-propene-1-ol <=> trans-3-Chloroallyl aldehyde. trans-3-Chloro-2-propene-1-ol + NAD+ <=> trans-3-Chloroallyl aldehyde + NADH + H+ (R05233, EC 1.1.1.1). Catalysed by S-(hydroxymethyl)glutathione dehydrogenase / alcohol dehydrogenase: UC34_20585; alcohol dehydrogenase, propanol-preferring: UC34_25075; alcohol dehydrogenase: UC34_22295.
trans-3-Chloroallyl aldehyde <=> trans-3-Chloroacrylic acid. trans-3-Chloroallyl aldehyde + H2O <=> trans-3-Chloroacrylic acid + 2 H+ (R05237, EC 1.2.1.3). Catalysed by aldehyde dehydrogenase (NAD+): UC34_06650, UC34_11385, UC34_17115.
cis-3-Chloro-2-propene-1-ol <=> cis-3-Chloroallyl aldehyde. cis-3-Chloro-2-propene-1-ol + NAD+ <=> cis-3-Chloroallyl aldehyde + NADH + H+ (R05234, EC 1.1.1.1). Catalysed by S-(hydroxymethyl)glutathione dehydrogenase / alcohol dehydrogenase: UC34_20585; alcohol dehydrogenase, propanol-preferring: UC34_25075; alcohol dehydrogenase: UC34_22295.
cis-3-Chloroallyl aldehyde <=> cis-3-Chloroacrylic acid. cis-3-Chloroallyl aldehyde + H2O <=> cis-3-Chloroacrylic acid + 2 H+ (R05238, EC 1.2.1.3). Catalysed by aldehyde dehydrogenase (NAD+): UC34_06650, UC34_11385, UC34_17115.
4-Hydroxyphthalate <=> 3-Hydroxybenzoate. 4-Hydroxyphthalate <=> 3-Hydroxybenzoate + CO2 (R05375, EC 4.1.1.55). Catalysed by 4,5-dihydroxyphthalate decarboxylase: UC34_07275.
Fluorene <=> Fluoren-9-ol. Fluorene + Oxygen + NADH + H+ <=> Fluoren-9-ol + NAD+ + H2O (R05422, EC 1.14.12.12, 1.14.12.-). Catalysed by naphthalene 1,2-dioxygenase ferredoxin component: UC34_07200, UC34_19325; naphthalene 1,2-dioxygenase ferredoxin reductase component: UC34_19340.
Fluorene <=> (+)-(3S,4R)-cis-3,4-Dihydroxy-3,4-dihydrofluorene. Fluorene + Oxygen + NADH + H+ <=> (+)-(3S,4R)-cis-3,4-Dihydroxy-3,4-dihydrofluorene + NAD+ (R05423, EC 1.14.12.12). Catalysed by naphthalene 1,2-dioxygenase ferredoxin component: UC34_07200, UC34_19325; naphthalene 1,2-dioxygenase ferredoxin reductase component: UC34_19340.
Ethylbenzene <=> Styrene. Ethylbenzene <=> Styrene + 2 H+ (R05424, EC 1.14.12.12). Catalysed by naphthalene 1,2-dioxygenase ferredoxin component: UC34_07200, UC34_19325; naphthalene 1,2-dioxygenase ferredoxin reductase component: UC34_19340.
3-Vinylcatechol <=> 2-Hydroxy-6-oxoocta-2,4,7-trienoate. 3-Vinylcatechol + Oxygen <=> 2-Hydroxy-6-oxoocta-2,4,7-trienoate (R05404, EC 1.13.11.2). Catalysed by catechol 2,3-dioxygenase: UC34_07145.
Ethylbenzene <=> (S)-1-Phenylethanol. Ethylbenzene + Oxygen + NADH + H+ <=> (S)-1-Phenylethanol + NAD+ + H2O (R05425, EC 1.14.12.12). Catalysed by naphthalene 1,2-dioxygenase ferredoxin component: UC34_07200, UC34_19325; naphthalene 1,2-dioxygenase ferredoxin reductase component: UC34_19340.
Acetophenone <=> 2-Hydroxyacetophenone. 2 Acetophenone + Oxygen <=> 2 2-Hydroxyacetophenone (R05427, EC 1.14.12.12). Catalysed by naphthalene 1,2-dioxygenase ferredoxin component: UC34_07200, UC34_19325; naphthalene 1,2-dioxygenase ferredoxin reductase component: UC34_19340.
Benzoylacetyl-CoA <=> Benzoyl-CoA. Benzoylacetyl-CoA + CoA <=> Benzoyl-CoA + Acetyl-CoA (R05506, EC 2.3.1.16). Catalysed by acetyl-CoA acyltransferase: UC34_06780, UC34_06975, UC34_04410, UC34_12325.
(S)-1-Phenylethanol <=> Acetophenone. (S)-1-Phenylethanol + Oxygen + NADH + H+ <=> Acetophenone + NAD+ + 2 H2O (R05426, EC 1.14.12.12). Catalysed by naphthalene 1,2-dioxygenase ferredoxin component: UC34_07200, UC34_19325; naphthalene 1,2-dioxygenase ferredoxin reductase component: UC34_19340.
3-(2,3-Dihydroxyphenyl)propanoate <=> 2-Hydroxy-6-oxonona-2,4-diene-1,9-dioate. 3-(2,3-Dihydroxyphenyl)propanoate + Oxygen <=> 2-Hydroxy-6-oxonona-2,4-diene-1,9-dioate (R04376, EC 1.13.11.16). Catalysed by 2,3-dihydroxyphenylpropionate 1,2-dioxygenase: mhpB.
3-(3-Hydroxyphenyl)propanoic acid <=> 3-(2,3-Dihydroxyphenyl)propanoate. 3-(3-Hydroxyphenyl)propanoic acid + Oxygen + NADH + H+ <=> 3-(2,3-Dihydroxyphenyl)propanoate + H2O + NAD+ (R06786, EC 1.14.13.127). Catalysed by 3-(3-hydroxy-phenyl)propionate hydroxylase: UC34_01905, UC34_03855, UC34_22405.
Phenylpropanoate <=> cis-3-(Carboxy-ethyl)-3,5-cyclo-hexadiene-1,2-diol. Phenylpropanoate + Oxygen + NADH + H+ <=> cis-3-(Carboxy-ethyl)-3,5-cyclo-hexadiene-1,2-diol + NAD+ (R06782, EC 1.14.12.19). Catalysed by 3-phenylpropionate/trans-cinnamate dioxygenase ferredoxin reductase component: UC34_07190, UC34_13320.
4-Chlorocatechol <=> 5-Chloro-2-hydroxymuconic semialdehyde. 4-Chlorocatechol + Oxygen <=> 5-Chloro-2-hydroxymuconic semialdehyde (R05406, EC 1.13.11.2). Catalysed by catechol 2,3-dioxygenase: UC34_07145.
cis-2-Chloro-4-carboxymethylenebut-2-en-1,4-olide <=> 2-Chloromaleylacetate. cis-2-Chloro-4-carboxymethylenebut-2-en-1,4-olide + H2O <=> 2-Chloromaleylacetate (R05511, EC 3.1.1.45). Catalysed by carboxymethylenebutenolidase: UC34_16015.
trans-4-Carboxymethylenebut-2-en-4-olide <=> 2-Maleylacetate. trans-4-Carboxymethylenebut-2-en-4-olide + H2O <=> 2-Maleylacetate (R06838, EC 3.1.1.45). Catalysed by carboxymethylenebutenolidase: UC34_16015.
Ferulate <=> Feruloyl-CoA. Ferulate + CoA + ATP <=> Feruloyl-CoA + Products of ATP breakdown (R05744, EC 6.2.1.34). Catalysed by trans-feruloyl-CoA synthase: UC34_05425, UC34_13085.
2,5-Dichloro-carboxymethylenebut-2-en-4-olide <=> 2,5-Dichloro-4-oxohex-2-enedioate. 2,5-Dichloro-carboxymethylenebut-2-en-4-olide + H2O <=> 2,5-Dichloro-4-oxohex-2-enedioate (R06835, EC 3.1.1.45). Catalysed by carboxymethylenebutenolidase: UC34_16015.
4'-Hydroxyacetophenone <=> 4-Hydroxyphenyl acetate. 4'-Hydroxyacetophenone + NADPH + H+ + Oxygen <=> 4-Hydroxyphenyl acetate + NADP+ + H2O (R06892, EC 1.14.13.84). Catalysed by 4-hydroxyacetophenone monooxygenase: UC34_06840.
1-Methylnaphthalene <=> cis-1,2-Dihydroxy-1,2-dihydro-8-methylnaphthalene. 1-Methylnaphthalene + Oxygen + NADH + H+ <=> cis-1,2-Dihydroxy-1,2-dihydro-8-methylnaphthalene + NAD+ (R06909, EC 1.14.12.12). Catalysed by naphthalene 1,2-dioxygenase ferredoxin component: UC34_07200, UC34_19325; naphthalene 1,2-dioxygenase ferredoxin reductase component: UC34_19340.
1-Hydroxymethylnaphthalene <=> 1-Naphthaldehyde. 1-Hydroxymethylnaphthalene + NAD+ <=> 1-Naphthaldehyde + NADH + H+ (R06917, EC 1.1.1.1). Catalysed by S-(hydroxymethyl)glutathione dehydrogenase / alcohol dehydrogenase: UC34_20585; alcohol dehydrogenase, propanol-preferring: UC34_25075; alcohol dehydrogenase: UC34_22295.
(2-Naphthyl)methanol <=> 2-Naphthaldehyde. (2-Naphthyl)methanol + NAD+ <=> 2-Naphthaldehyde + NADH + H+ (R06927, EC 1.1.1.1). Catalysed by S-(hydroxymethyl)glutathione dehydrogenase / alcohol dehydrogenase: UC34_20585; alcohol dehydrogenase, propanol-preferring: UC34_25075; alcohol dehydrogenase: UC34_22295.
(2-Naphthyl)methanol <=> cis-1,2-Dihydroxy-1,2-dihydro-7-hydroxymethylnaphthalene. (2-Naphthyl)methanol + Oxygen + NADH + H+ <=> cis-1,2-Dihydroxy-1,2-dihydro-7-hydroxymethylnaphthalene + NAD+ (R06930, EC 1.14.12.12). Catalysed by naphthalene 1,2-dioxygenase ferredoxin component: UC34_07200, UC34_19325; naphthalene 1,2-dioxygenase ferredoxin reductase component: UC34_19340.
2-Methylnaphthalene <=> cis-1,2-Dihydroxy-1,2-dihydro-7-methylnaphthalene. 2-Methylnaphthalene + Oxygen + NADH + H+ <=> cis-1,2-Dihydroxy-1,2-dihydro-7-methylnaphthalene + NAD+ (R06937, EC 1.14.12.12). Catalysed by naphthalene 1,2-dioxygenase ferredoxin component: UC34_07200, UC34_19325; naphthalene 1,2-dioxygenase ferredoxin reductase component: UC34_19340.
2-Phenylacetamide <=> Phenylacetic acid. 2-Phenylacetamide + H2O <=> Phenylacetic acid + Ammonia (R02540, EC 3.5.1.4). Catalysed by amidase: amiE, UC34_13140, UC34_17680.
(S)-Mandelate <=> alpha-Oxo-benzeneacetic acid. (S)-Mandelate + FMN <=> alpha-Oxo-benzeneacetic acid + Reduced FMN (R07664, EC 1.1.99.31). Catalysed by (S)-mandelate dehydrogenase: UC34_06685.
alpha-Oxo-benzeneacetic acid <=> Benzaldehyde. alpha-Oxo-benzeneacetic acid <=> Benzaldehyde + CO2 (R01764, EC 4.1.1.7). Catalysed by benzoylformate decarboxylase: UC34_01340.
Anthracene <=> Anthracene-cis-1,2-dihydrodiol. Anthracene + Oxygen + NADH + H+ <=> Anthracene-cis-1,2-dihydrodiol + NAD+ (R07704, EC 1.14.12.12). Catalysed by naphthalene 1,2-dioxygenase ferredoxin component: UC34_07200, UC34_19325; naphthalene 1,2-dioxygenase ferredoxin reductase component: UC34_19340.
Nitrobenzene <=> Catechol. Nitrobenzene + Oxygen + NADH + H+ <=> Catechol + Nitrite + NAD+ (R07706, EC 1.14.12.23). Catalysed by naphthalene 1,2-dioxygenase ferredoxin component: UC34_07200, UC34_19325; naphthalene 1,2-dioxygenase ferredoxin reductase component: UC34_19340.
Benzamide <=> Benzoate. Benzamide + H2O <=> Benzoate + Ammonia (R05590, EC 3.5.1.4). Catalysed by amidase: amiE, UC34_13140, UC34_17680.
Trinitrotoluene <=> 4-Hydroxylamino-2,6-dinitrotoluene. Trinitrotoluene + 2 NADPH + 2 H+ <=> 4-Hydroxylamino-2,6-dinitrotoluene + 2 NADP+ + H2O (R08014, EC 1.-.-.-). Catalysed by N-ethylmaleimide reductase: UC34_04145, UC34_21080.
Trinitrotoluene <=> 4-Hydroxylamino-2,6-dinitrotoluene. Trinitrotoluene + 2 NADH + 2 H+ <=> 4-Hydroxylamino-2,6-dinitrotoluene + 2 NAD+ + H2O (R08017, EC 1.-.-.-). Catalysed by N-ethylmaleimide reductase: UC34_04145, UC34_21080.
Trinitrotoluene <=> 2-Hydroxylamino-4,6-dinitrotoluene. Trinitrotoluene + 2 NADH + 2 H+ <=> 2-Hydroxylamino-4,6-dinitrotoluene + 2 NAD+ + H2O (R08042, EC 1.-.-.-). Catalysed by N-ethylmaleimide reductase: UC34_04145, UC34_21080.
5-Fluoromuconolactone <=> 2-Maleylacetate. 5-Fluoromuconolactone + H2O <=> 2-Maleylacetate + Hydrofluoric acid (R08120, EC 3.1.1.45). Catalysed by carboxymethylenebutenolidase: UC34_16015.
4-Fluoromuconolactone <=> 2-Maleylacetate. 4-Fluoromuconolactone + H2O <=> 2-Maleylacetate + Hydrofluoric acid (R08121, EC 3.1.1.45). Catalysed by carboxymethylenebutenolidase: UC34_16015.
2-Dehydro-3-deoxy-L-fuconate <=> 2,4-Diketo-3-deoxy-L-fuconate. 2-Dehydro-3-deoxy-L-fuconate + NAD+ <=> 2,4-Diketo-3-deoxy-L-fuconate + NADH + H+ (R10690, EC 1.1.1.434). Catalysed by 2-dehydro-3-deoxy-L-fuconate 4-dehydrogenase: UC34_10380.
2,3,5-Trichlorodienelactone <=> 2,3,5-Trichloromaleylacetate. 2,3,5-Trichlorodienelactone + H2O <=> 2,3,5-Trichloromaleylacetate (R09136, EC 3.1.1.45). Catalysed by carboxymethylenebutenolidase: UC34_16015.
Benzo[a]pyrene <=> Benzo[a]pyrene-cis-9,10-dihydrodiol. Benzo[a]pyrene + Oxygen + NADH + H+ <=> Benzo[a]pyrene-cis-9,10-dihydrodiol + NAD+ (R09159, EC 1.14.12.12). Catalysed by naphthalene 1,2-dioxygenase ferredoxin component: UC34_07200, UC34_19325; naphthalene 1,2-dioxygenase ferredoxin reductase component: UC34_19340.
3-Chloro-2-methyldienelactone <=> 3-Chloro-2-methylmaleylacetate. 3-Chloro-2-methyldienelactone + H2O <=> 3-Chloro-2-methylmaleylacetate (R09220, EC 3.1.1.45). Catalysed by carboxymethylenebutenolidase: UC34_16015.
2-Chloro-5-methyl-cis-dienelactone <=> 2-Chloro-5-methylmaleylacetate. 2-Chloro-5-methyl-cis-dienelactone + H2O <=> 2-Chloro-5-methylmaleylacetate (R09222, EC 3.1.1.45). Catalysed by carboxymethylenebutenolidase: UC34_16015.
2,4-Dinitrotoluene <=> 4-Methyl-5-nitrocatechol. 2,4-Dinitrotoluene + NADH + Oxygen + H+ <=> 4-Methyl-5-nitrocatechol + NAD+ + Nitrite (R09233, EC 1.14.12.24). Catalysed by naphthalene 1,2-dioxygenase ferredoxin component: UC34_07200, UC34_19325; naphthalene 1,2-dioxygenase ferredoxin reductase component: UC34_19340.
5,5'-Dehydrodivanillate <=> 2,2',3-Trihydroxy-3'-methoxy-5,5'-dicarboxybiphenyl. 5,5'-Dehydrodivanillate + Oxygen + NADPH + H+ <=> 2,2',3-Trihydroxy-3'-methoxy-5,5'-dicarboxybiphenyl + NADP+ + H2O + Formaldehyde (R09275). Catalysed by 5,5'-dehydrodivanillate O-demethylase oxygenase subunit: UC34_06045.
Ethanol <=> Acetaldehyde. Ethanol + Ubiquinone <=> Acetaldehyde + Ubiquinol (R09479, EC 1.1.5.5). Catalysed by alcohol dehydrogenase (quinone), cytochrome c subunit: UC34_08400.
3,4-Didehydroadipyl-CoA semialdehyde <=> 3,4-Didehydroadipyl-CoA. 3,4-Didehydroadipyl-CoA semialdehyde + NADP+ + H2O <=> 3,4-Didehydroadipyl-CoA + NADPH + H+ (R09554, EC 1.2.1.77). Catalysed by 3,4-dehydroadipyl-CoA semialdehyde dehydrogenase: UC34_17210.
Epiandrosterone <=> 5alpha-Androstane-3,17-dione. Epiandrosterone + NAD+ <=> 5alpha-Androstane-3,17-dione + NADH + H+ (R09956, EC 1.1.1.51). Catalysed by 3(or 17)beta-hydroxysteroid dehydrogenase: UC34_06900.
Dehydroepiandrosterone <=> 5-Androstene-3,17-dione. Dehydroepiandrosterone + NAD+ <=> 5-Androstene-3,17-dione + NADH + H+ (R09957, EC 1.1.1.51). Catalysed by 3(or 17)beta-hydroxysteroid dehydrogenase: UC34_06900.
Methanesulfonic acid <=> Sulfite. Methanesulfonic acid + Reduced FMN + Oxygen <=> FMN + Sulfite + H2O + Formaldehyde (R10206, EC 1.14.14.34, 1.14.14.5). Catalysed by FMN reductase: UC34_09500; alkanesulfonate monooxygenase: UC34_09505, UC34_12795, UC34_16360, UC34_17635.
Oxamate <=> Ammonia + Oxalate. Oxamate + H2O <=> Oxalate + Ammonia (R11617, EC 3.5.1.126). Catalysed by oxamate amidohydrolase: UC34_05015, UC34_13030.
3,24-Dioxocholest-4-en-26-oyl-CoA <=> 3-Oxochol-4-en-24-oyl-CoA. 3,24-Dioxocholest-4-en-26-oyl-CoA + CoA <=> 3-Oxochol-4-en-24-oyl-CoA + Propanoyl-CoA (R13467, EC 2.3.1.16). Catalysed by acetyl-CoA acyltransferase: UC34_06780, UC34_06975, UC34_04410, UC34_12325.
3,22-Dioxochol-4-en-24-oyl-CoA <=> 3-Oxopregnene-20-carboxyl-CoA. 3,22-Dioxochol-4-en-24-oyl-CoA + CoA <=> 3-Oxopregnene-20-carboxyl-CoA + Acetyl-CoA (R13471, EC 2.3.1.16). Catalysed by acetyl-CoA acyltransferase: UC34_06780, UC34_06975, UC34_04410, UC34_12325.
(2E)-3-[(3aS,4S,5R,7aS)-5-Hydroxy-7a-methyl-1-oxooctahydro-1H-inden-4-yl]prop-2-enoyl-CoA <=> 3-[(3aS,4S,5R,7aS)-5-Hydroxy-7a-methyl-1-oxooctahydro-1H-inden-4-yl]-3-hydroxypropanoyl-CoA. (2E)-3-[(3aS,4S,5R,7aS)-5-Hydroxy-7a-methyl-1-oxooctahydro-1H-inden-4-yl]prop-2-enoyl-CoA + H2O <=> 3-[(3aS,4S,5R,7aS)-5-Hydroxy-7a-methyl-1-oxooctahydro-1H-inden-4-yl]-3-hydroxypropanoyl-CoA (R13477, EC 4.2.1.-). Catalysed by enoyl-CoA hydratase: UC34_07000.
3-[(3aS,4S,5R,7aS)-5-Hydroxy-7a-methyl-1-oxooctahydro-1H-inden-4-yl]-3-oxopropanoyl-CoA <=> (3aS,4S,5R,7aS)-5-Hydroxy-7a-methyl-1-oxooctahydro-1H-indene-4-carboxyl-CoA + Acetyl-CoA. 3-[(3aS,4S,5R,7aS)-5-Hydroxy-7a-methyl-1-oxooctahydro-1H-inden-4-yl]-3-oxopropanoyl-CoA + CoA <=> (3aS,4S,5R,7aS)-5-Hydroxy-7a-methyl-1-oxooctahydro-1H-indene-4-carboxyl-CoA + Acetyl-CoA (R13479, EC 2.3.1.16). Catalysed by acetyl-CoA acyltransferase: UC34_06780, UC34_06975, UC34_04410, UC34_12325.
(3aS,4S,5R,7aS)-5-Hydroxy-7a-methyl-1-oxooctahydro-1H-indene-4-carboxyl-CoA <=> (7aS)-7a-Methyl-1,5-dioxo-2,3,5,6,7,7a-hexahydro-1H-indene-4-carboxyl-CoA (R13480). Catalysed by hydroxylacyl dehydrogenase: UC34_06995; acyl-CoA dehydrogenase: UC34_06955.
(3R)-2-(2-carboxyethyl)-3-methyl-6-oxocyclohex-1-ene-1-carboxyl-CoA <=> 9-Carboxy-6-methyl-3,7-dioxononanoyl-CoA. (3R)-2-(2-carboxyethyl)-3-methyl-6-oxocyclohex-1-ene-1-carboxyl-CoA + H2O <=> 9-Carboxy-6-methyl-3,7-dioxononanoyl-CoA (R13482, EC 4.1.-.-). Catalysed by COCHEA-CoA hydrolase alpha subunit: UC34_06940; COCHEA-CoA hydrolase beta subunit: UC34_06945.
9-Carboxy-6-methyl-3,7-dioxononanoyl-CoA <=> 7-Carboxy-4-methyl-5-oxoheptanoyl-CoA. 9-Carboxy-6-methyl-3,7-dioxononanoyl-CoA + CoA <=> 7-Carboxy-4-methyl-5-oxoheptanoyl-CoA + Acetyl-CoA (R13483, EC 2.3.1.16). Catalysed by acetyl-CoA acyltransferase: UC34_06780, UC34_06975, UC34_04410, UC34_12325.
4-Nitrobenzoate <=> 4-Hydroxylaminobenzoate. 4-Nitrobenzoate + 2 NADPH + 2 H+ <=> 4-Hydroxylaminobenzoate + 2 NADP+ + H2O (R13557, EC 1.7.1.-). Catalysed by 4-nitrobenzoate reductase: UC34_09965.

Other genes on the map
UC34_08625: carnitine dehydratase [K01796; EC 5.1.99.4]
UC34_08895: ferredoxin, 2Fe-2S type, ISC system [K04755]
UC34_05415: p-hydroxycinnamoyl CoA hydratase/lyase [K18383; EC 4.1.2.61]
UC34_06985: hypothetical protein [K28221; EC 1.3.99.-]
UC34_06990: acyl-CoA dehydrogenase [K28222; EC 1.3.99.-]
UC34_06980: short-chain dehydrogenase [K28225; EC 1.1.-.-]
UC34_06960: enoyl-CoA hydratase [K28227; EC 4.1.-.-]
UC34_06965: acyl-CoA dehydrogenase [K28230; EC 1.3.99.-]
UC34_06970: acyl-CoA dehydrogenase [K28231; EC 1.3.99.-]
UC34_06950: enoyl-CoA hydratase [K28232; EC 4.2.1.-]

Name of this pathway: Microbial metabolism in diverse environments - Pandoraea vervacti
KEGG pathway pve01120

Modules complete in this genome
Pentose phosphate pathway, non-oxidative phase, fructose-6P => ribose-5P (M00007)
Entner-Doudoroff pathway, glucose-6P => glyceraldehyde-3P + pyruvate (M00008)
Assimilatory sulfate reduction, sulfate => H2S (M00176)
Trans-cinnamate degradation, trans-cinnamate => acetyl-CoA (M00545)
Assimilatory nitrate reduction, nitrate => ammonia (M00531)
Sulfur oxidation, SOX system, thiosulfate => sulfate (M00595)
Nicotinate degradation, nicotinate => fumarate (M00622)
Catechol meta-cleavage, catechol => acetyl-CoA / 4-methylcatechol => propanoyl-CoA (M00569)
CAM (Crassulacean acid metabolism), dark (M00168)
Salicylate degradation, salicylate => gentisate (M00638)
Methylcitrate cycle (M00982)

Related pathways
Glycolysis / Gluconeogenesis; Citrate cycle (TCA cycle); Pentose phosphate pathway; Fructose and mannose metabolism; Ascorbate and aldarate metabolism; Purine metabolism; Glycine, serine and threonine metabolism; Lysine biosynthesis; Lysine degradation; Tyrosine metabolism; Phenylalanine metabolism; Chlorocyclohexane and chlorobenzene degradation; Benzoate degradation; Fluorobenzoate degradation; Phosphonate and phosphinate metabolism; Inositol phosphate metabolism; Pyruvate metabolism; Dioxin degradation; Xylene degradation; Toluene degradation; Polycyclic aromatic hydrocarbon degradation; Chloroalkane and chloroalkene degradation; Naphthalene degradation; Aminobenzoate degradation; Glyoxylate and dicarboxylate metabolism; Nitrotoluene degradation; Ethylbenzene degradation; Styrene degradation; Methane metabolism; Carbon fixation by Calvin cycle; Other carbon fixation pathways; Vitamin B6 metabolism; Nicotinate and nicotinamide metabolism; Pinene, camphor and geraniol degradation; Nitrogen metabolism; Sulfur metabolism; Caprolactam degradation; Steroid degradation
